# Riboflavin metabolism - Clostridium felsineum DSM 7320
KEGG pathway crw00740
Organism: Clostridium felsineum DSM 7320 (Prokaryotes > Bacteria > Clostridia > Clostridium)
Projected from a reference pathway through KEGG orthologs, so not all of it need apply to this organism.
Class: Metabolism > Metabolism of cofactors and vitamins

Riboflavin biosynthesis, plants and bacteria, GTP => riboflavin/FMN/FAD (module M00125, partly present)
1) GTP => 2,5-Diamino-6-(5-phospho-D-ribosylamino)pyrimidin-4(3H)-one. GTP + 4 H2O <=> Formate + 2,5-Diamino-6-(5-phospho-D-ribosylamino)pyrimidin-4(3H)-one + 2 Orthophosphate (R00425, EC 3.5.4.25). Catalysed by 3,4-dihydroxy 2-butanone 4-phosphate synthase / GTP cyclohydrolase II: ribBA (CROST_010700).
2) 2,5-Diamino-6-(5-phospho-D-ribosylamino)pyrimidin-4(3H)-one => 5-Amino-6-(5'-phosphoribosylamino)uracil. 2,5-Diamino-6-(5-phospho-D-ribosylamino)pyrimidin-4(3H)-one + H2O <=> 5-Amino-6-(5'-phosphoribosylamino)uracil + Ammonia (R03459, EC 3.5.4.26). Catalysed by diaminohydroxyphosphoribosylaminopyrimidine deaminase / 5-amino-6-(5-phosphoribosylamino)uracil reductase: ribD (CROST_010680).
3) 5-Amino-6-(5'-phosphoribosylamino)uracil => 5-Amino-6-(5'-phospho-D-ribitylamino)uracil. 5-Amino-6-(5'-phospho-D-ribitylamino)uracil + NADP+ <=> 5-Amino-6-(5'-phosphoribosylamino)uracil + NADPH + H+ (R03458, EC 1.1.1.193). Catalysed by diaminohydroxyphosphoribosylaminopyrimidine deaminase / 5-amino-6-(5-phosphoribosylamino)uracil reductase: ribD.
4) 5-Amino-6-(5'-phospho-D-ribitylamino)uracil => 5-Amino-6-(1-D-ribitylamino)uracil. Reaction R07280. No gene is listed for this step.
5) New starting compound: D-Ribulose 5-phosphate => L-3,4-Dihydroxybutan-2-one 4-phosphate. D-Ribulose 5-phosphate <=> L-3,4-Dihydroxybutan-2-one 4-phosphate + Formate (R07281, EC 4.1.99.12). Catalysed by 3,4-dihydroxy 2-butanone 4-phosphate synthase / GTP cyclohydrolase II: ribBA.
6) 5-Amino-6-(1-D-ribitylamino)uracil + L-3,4-Dihydroxybutan-2-one 4-phosphate => 6,7-Dimethyl-8-(D-ribityl)lumazine. 5-Amino-6-(1-D-ribitylamino)uracil + L-3,4-Dihydroxybutan-2-one 4-phosphate <=> 6,7-Dimethyl-8-(D-ribityl)lumazine + 2 H2O + Orthophosphate (R04457, EC 2.5.1.78). Catalysed by 6,7-dimethyl-8-ribityllumazine synthase: ribH (CROST_010710).
7) 6,7-Dimethyl-8-(D-ribityl)lumazine => Riboflavin. 2 6,7-Dimethyl-8-(D-ribityl)lumazine <=> Riboflavin + 5-Amino-6-(1-D-ribitylamino)uracil (R00066, EC 2.5.1.9). Catalysed by riboflavin synthase: ribE (CROST_010690).
8) Riboflavin => FMN. ATP + Riboflavin <=> ADP + FMN (R00549, EC 2.7.1.26). Catalysed by riboflavin kinase / FMN adenylyltransferase: ribF (CROST_024020).
9) FMN => FAD. ATP + FMN <=> Diphosphate + FAD (R00161, EC 2.7.7.2). Catalysed by riboflavin kinase / FMN adenylyltransferase: ribF.

Further reactions
* Dimethylallyl phosphate + Reduced FMN => Prenylated FMNH2. Dimethylallyl phosphate + Reduced FMN <=> Prenylated FMNH2 + Orthophosphate (R11225, EC 2.5.1.129). Catalysed by flavin prenyltransferase: ubiX (CROST_027720).
* Dimethylallyl diphosphate => Dimethylallyl phosphate. Dimethylallyl diphosphate + H2O <=> Dimethylallyl phosphate + Orthophosphate (R12896, EC 3.6.1.-). Catalysed by ADP-ribose diphosphatase: act (CROST_024470).
* Prenol => Dimethylallyl phosphate. Prenol + ATP <=> Dimethylallyl phosphate + ADP (R12897, EC 2.7.1.-). Catalysed by hydroxyethylthiazole kinase: thiM (CROST_039540).
